One subsystem of bin44.fa_assembly.RAST.mdl (vicru93/Community-scale-metabolic-modelling-in-AD), a genome-scale metabolic model of an organism or community that the file does not name: 14 reactions and 9 genes.
The model file names no subsystems; reactions are grouped by the subsystem or pathway that their identifiers have in BiGG, VMH, KEGG or MetaCyc, so a group may be only a fragment of its pathway.

1. 4-imidazolone-5-propanoate amidohydrolase, EC 3.5.2.7
   H2O + H+ + 4-Imidazolone-5-propanoate -> N-Formimino-L-glutamate  (cytosol)
   Genes: bin44.fa_assembly.RAST.CDS.1829 and bin44.fa_assembly.RAST.CDS.1829_mRNA

2. 5-Formiminotetrahydrofolate:L-glutamate N-formiminotransferase, EC 2.1.2.5
   L-Glutamate + 5-Formiminotetrahydrofolate <-> Tetrahydrofolate + N-Formimino-L-glutamate  (cytosol)
   Genes: bin44.fa_assembly.RAST.CDS.1830 or bin44.fa_assembly.RAST.CDS.1830

3. 4,5-Dihydro-4-oxo-5-imidazolepropanoate hydro-lyase, EC 4.2.1.49
   H+ + 4-Imidazolone-5-propanoate <-> H2O + Urocanate  (cytosol)
   Genes: bin44.fa_assembly.RAST.CDS.1831 and bin44.fa_assembly.RAST.CDS.1373 and bin44.fa_assembly.RAST.CDS.1831_mRNA and bin44.fa_assembly.RAST.CDS.1373_mRNA

4. 1-(5-phospho-D-ribosyl)-ATP:diphosphate phospho-alpha-D-ribosyl-transferase, EC 2.4.2.17
   ATP + PRPP -> Phosphoribosyl-ATP + PPi + H+  (cytosol)

5. Phosphoribosyl-ATP pyrophosphohydrolase, EC 3.6.1.31
   H2O + Phosphoribosyl-ATP -> PPi + 2 H+ + Phosphoribosyl-AMP  (cytosol)

6. 1-(5-phospho-D-ribosyl)-AMP 1,6-hydrolase, EC 3.5.4.19
   Phosphoribosyl-AMP + H2O -> phosphoribosylformiminoaicar-phosphate  (cytosol)

7. N-(5'-Phospho-D-ribosylformimino)-5-amino-1- (5''-phospho-D-ribosyl)-4-imidazolecarboxamide ketol-isomerase, EC 5.3.1.16
   H+ + phosphoribosylformiminoaicar-phosphate -> phosphoribulosylformimino-AICAR-phosphate  (cytosol)

8. Imidazole-glycerol-3-phosphate synthase, EC 4.1.3.-, 2.4.2.-, 4.3.2.10
   L-Glutamine + phosphoribulosylformimino-AICAR-phosphate -> D-erythro-imidazol-glycerol-phosphate + L-Glutamate + 2 H+ + AICAR  (cytosol)

9. 5-Amino-2-oxopentanoate:2-oxoglutarate aminotransferase, EC 2.6.1.9
   imidazole acetol-phosphate + L-Glutamate -> L-histidinol-phosphate + 2-Oxoglutarate  (cytosol)

10. L-Histidinol-phosphate phosphohydrolase, EC 3.1.3.15
   H2O + L-histidinol-phosphate -> L-Histidinol + Phosphate  (cytosol)

11. L-Histidinol:NAD+ oxidoreductase, EC 1.1.1.23
   NAD + L-Histidinol -> L-Histidinal + NADH + H+  (cytosol)

12. L-Histidinal:NAD+ oxidoreductase, EC 1.1.1.23
   H2O + NAD + L-Histidinal -> NADH + 2 H+ + L-Histidine  (cytosol)

13. L-histidine ammonia-lyase (urocanate-forming), EC 4.3.1.3
   L-Histidine -> NH3 + Urocanate  (cytosol)
   Genes: bin44.fa_assembly.RAST.CDS.1372 and bin44.fa_assembly.RAST.CDS.1372_mRNA

14. D-erythro-1-(Imidazol-4-yl)glycerol 3-phosphate hydro-lyase, EC 4.2.1.19
   D-erythro-imidazol-glycerol-phosphate -> H2O + imidazole acetol-phosphate  (cytosol)

Genes: bin44.fa_assembly.RAST.CDS.1372, bin44.fa_assembly.RAST.CDS.1372_mRNA, bin44.fa_assembly.RAST.CDS.1829, bin44.fa_assembly.RAST.CDS.1829_mRNA, bin44.fa_assembly.RAST.CDS.1831, bin44.fa_assembly.RAST.CDS.1373, bin44.fa_assembly.RAST.CDS.1831_mRNA, bin44.fa_assembly.RAST.CDS.1373_mRNA, bin44.fa_assembly.RAST.CDS.1830

Subsystem: Histidine metabolism